Chloroalkane and chloroalkene degradation in Staphylococcus aureus (strain JKD6159)
Subsystem of Path2Models BMID000000142408, a genome-scale metabolic model of Staphylococcus aureus (strain JKD6159). It holds 2 reactions and 2 genes.
The model assigns no subsystems; reactions are grouped by the KEGG pathway of their KEGG reaction, so a group may be only a fragment of its pathway. Arrows are two-way because the pipeline did not curate directions.

- H(+) + NADH(2-) + trans-3-Chloroallyl aldehyde ⇌ 3-chloroprop-2-en-1-ol + NAD(+) in the intracellular. trans-3-Chloro-2-propene-1-ol:NAD+ oxidoreductase (EC 1.1.1.1), encoded by SAA6159_00132 or SAA6159_00562.
- H(+) + NADH(2-) + cis-3-Chloroallyl aldehyde ⇌ cis-3-chloroprop-2-en-1-ol + NAD(+) in the intracellular. cis-3-chloro-2-propene-1-ol:NAD+ oxidoreductase (EC 1.1.1.1), encoded by SAA6159_00132 or SAA6159_00562.

Genes: SAA6159_00132, SAA6159_00562